Carbon metabolism - Buchnera aphidicola Ak (Acyrthosiphon kondoi)
KEGG pathway bak01200
Organism: Buchnera aphidicola Ak (Acyrthosiphon kondoi) (Prokaryotes > Bacteria > Enterobacteria > Buchnera)
The steps and any description are KEGG's general ones. This genome's genes are matched to them by orthology.
Class: Pathway map

Pentose phosphate pathway (Pentose phosphate cycle) (module M00004, complete in this genome):
1. beta-D-Glucose 6-phosphate => D-Glucono-1,5-lactone 6-phosphate. beta-D-Glucose 6-phosphate + NADP+ <=> D-Glucono-1,5-lactone 6-phosphate + NADPH + H+ (R02736, EC 1.1.1.363, 1.1.1.49). Catalysed by glucose-6-phosphate 1-dehydrogenase: zwf (BAKON_322). Alternatively: beta-D-Glucose 6-phosphate + NAD+ <=> D-Glucono-1,5-lactone 6-phosphate + NADH + H+ (R10907, EC 1.1.1.363). Catalysed by glucose-6-phosphate 1-dehydrogenase: zwf.
2. D-Glucono-1,5-lactone 6-phosphate => 6-Phospho-D-gluconate. D-Glucono-1,5-lactone 6-phosphate + H2O <=> 6-Phospho-D-gluconate (R02035, EC 3.1.1.31). Catalysed by 6-phosphogluconolactonase: pgl (BAKON_295).
3. 6-Phospho-D-gluconate => D-Ribulose 5-phosphate. 6-Phospho-D-gluconate + NADP+ <=> D-Ribulose 5-phosphate + CO2 + NADPH + H+ (R01528, EC 1.1.1.44). Catalysed by 6-phosphogluconate dehydrogenase: gnd (BAKON_106). Alternatively: 6-Phospho-D-gluconate + NAD+ <=> D-Ribulose 5-phosphate + CO2 + NADH + H+ (R10221, EC 1.1.1.343). Catalysed by 6-phosphogluconate dehydrogenase: gnd.
4. D-Ribulose 5-phosphate <=> D-Xylulose 5-phosphate (R01529, EC 5.1.3.1). Catalysed by ribulose-phosphate 3-epimerase: rpe (BAKON_542).
5. From the product of step 3: D-Ribulose 5-phosphate <=> D-Ribose 5-phosphate. D-Ribose 5-phosphate <=> D-Ribulose 5-phosphate (R01056, EC 5.3.1.6). Catalysed by ribose 5-phosphate isomerase A: rpiA (BAKON_414).
6. D-Ribose 5-phosphate + D-Xylulose 5-phosphate <=> Sedoheptulose 7-phosphate + D-Glyceraldehyde 3-phosphate. Sedoheptulose 7-phosphate + D-Glyceraldehyde 3-phosphate <=> D-Ribose 5-phosphate + D-Xylulose 5-phosphate (R01641, EC 2.2.1.1). Catalysed by transketolase: tktB (BAKON_093).
7. Sedoheptulose 7-phosphate + D-Glyceraldehyde 3-phosphate <=> D-Erythrose 4-phosphate + D-Fructose 6-phosphate (R08575, EC 2.2.1.2). Catalysed by transaldolase: talA (BAKON_092).
8. D-Erythrose 4-phosphate + D-Xylulose 5-phosphate <=> D-Fructose 6-phosphate + D-Glyceraldehyde 3-phosphate. D-Fructose 6-phosphate + D-Glyceraldehyde 3-phosphate <=> D-Erythrose 4-phosphate + D-Xylulose 5-phosphate (R01067, EC 2.2.1.1). Catalysed by transketolase: tktB.
9. D-Fructose 6-phosphate <=> alpha-D-Glucose 6-phosphate. alpha-D-Glucose 6-phosphate <=> D-Fructose 6-phosphate (R13199, EC 5.3.1.9). Catalysed by glucose-6-phosphate isomerase: pgi (BAKON_581).
10. alpha-D-Glucose 6-phosphate <=> beta-D-Glucose 6-phosphate (R02739, EC 5.3.1.9). Catalysed by glucose-6-phosphate isomerase: pgi.

Glycolysis, core module involving three-carbon compounds (module M00002, complete in this genome):
1. Glycerone phosphate <=> D-Glyceraldehyde 3-phosphate. D-Glyceraldehyde 3-phosphate <=> Glycerone phosphate (R01015, EC 5.3.1.1). Catalysed by triosephosphate isomerase (TIM): tpiA (BAKON_309).
2. D-Glyceraldehyde 3-phosphate <=> 3-Phospho-D-glyceroyl phosphate. D-Glyceraldehyde 3-phosphate + Orthophosphate + NAD+ <=> 3-Phospho-D-glyceroyl phosphate + NADH + H+ (R01061, EC 1.2.1.12). Catalysed by glyceraldehyde 3-phosphate dehydrogenase (phosphorylating): gapA (BAKON_300).
3. 3-Phospho-D-glyceroyl phosphate <=> 3-Phospho-D-glycerate. ATP + 3-Phospho-D-glycerate <=> ADP + 3-Phospho-D-glyceroyl phosphate (R01512, EC 2.7.2.3). Catalysed by phosphoglycerate kinase: pgk (BAKON_453).
4. 3-Phospho-D-glycerate <=> 2-Phospho-D-glycerate. 2-Phospho-D-glycerate <=> 3-Phospho-D-glycerate (R01518, EC 5.4.2.11). Catalysed by 2,3-bisphosphoglycerate-dependent phosphoglycerate mutase: gpmA (BAKON_306).
5. 2-Phospho-D-glycerate <=> Phosphoenolpyruvate. 2-Phospho-D-glycerate <=> Phosphoenolpyruvate + H2O (R00658, EC 4.2.1.11). Catalysed by enolase 1/2/3: eno (BAKON_420).
6. Phosphoenolpyruvate => Pyruvate. ATP + Pyruvate <=> ADP + Phosphoenolpyruvate (R00200, EC 2.7.1.40). Catalysed by pyruvate kinase: pykA (BAKON_321).

Cysteine biosynthesis, serine => cysteine (module M00021, complete in this genome):
1. L-Serine => O-Acetyl-L-serine. L-Serine + Acetyl-CoA <=> O-Acetyl-L-serine + CoA (R00586, EC 2.3.1.30). Catalysed by serine O-acetyltransferase: cysE (BAKON_054).
2. O-Acetyl-L-serine + Hydrogen sulfide => L-Cysteine. O-Acetyl-L-serine + Hydrogen sulfide <=> L-Cysteine + Acetate (R00897, EC 2.5.1.47). Catalysed by cysteine synthase: cysK (BAKON_066).

Phosphate acetyltransferase-acetate kinase pathway, acetyl-CoA => acetate (module M00579, complete in this genome):
1. Acetyl-CoA <=> Acetyl phosphate. Acetyl-CoA + Orthophosphate <=> CoA + Acetyl phosphate (R00230, EC 2.3.1.8). Catalysed by phosphate acetyltransferase: pta (BAKON_176).
2. Acetyl phosphate <=> Acetate. ATP + Acetate <=> ADP + Acetyl phosphate (R00315, EC 2.7.2.1). Catalysed by acetate kinase: ackA (BAKON_175).

Reductive pentose phosphate cycle (Calvin cycle) (module M00165, partly present):
1. CO2 + D-Ribulose 1,5-bisphosphate => 3-Phospho-D-glycerate. Reaction R00024. No gene is listed for this step.
2. 3-Phospho-D-glycerate <=> 3-Phospho-D-glyceroyl phosphate. Reaction R01512 (pgk), as in step 3 of module M00002.
3. 3-Phospho-D-glyceroyl phosphate <=> D-Glyceraldehyde 3-phosphate. Reaction R01061 (gapA), as in step 2 of module M00002.
4. D-Glyceraldehyde 3-phosphate <=> Glycerone phosphate. Reaction R01015 (tpiA), as in step 1 of module M00002.
5. D-Glyceraldehyde 3-phosphate + Glycerone phosphate <=> D-Fructose 1,6-bisphosphate. D-Fructose 1,6-bisphosphate <=> Glycerone phosphate + D-Glyceraldehyde 3-phosphate (R01068, EC 4.1.2.13). Catalysed by fructose-bisphosphate aldolase, class II: fba (BAKON_454).
6. D-Fructose 1,6-bisphosphate => D-Fructose 6-phosphate. Reaction R00762. No gene is listed for this step.
7. D-Fructose 6-phosphate + D-Glyceraldehyde 3-phosphate <=> D-Erythrose 4-phosphate + D-Xylulose 5-phosphate. Reaction R01067 (tktB), as in step 8 of module M00004.
8. D-Erythrose 4-phosphate + Glycerone phosphate => Sedoheptulose 1,7-bisphosphate. Sedoheptulose 1,7-bisphosphate <=> Glycerone phosphate + D-Erythrose 4-phosphate (R01829, EC 4.1.2.13). Catalysed by fructose-bisphosphate aldolase, class II: fba.
9. From the product of step 7: D-Erythrose 4-phosphate + D-Fructose 6-phosphate <=> Sedoheptulose 7-phosphate + D-Glyceraldehyde 3-phosphate. Reaction R08575 (talA), as in step 7 of module M00004.
10. From the product of step 8: Sedoheptulose 1,7-bisphosphate => Sedoheptulose 7-phosphate. Reaction R01845. No gene is listed for this step.
11. Sedoheptulose 7-phosphate + D-Glyceraldehyde 3-phosphate <=> D-Ribose 5-phosphate + D-Xylulose 5-phosphate. Reaction R01641 (tktB), as in step 6 of module M00004.
12. D-Ribose 5-phosphate <=> D-Ribulose 5-phosphate. Reaction R01056 (rpiA), as in step 5 of module M00004.
13. From the product of step 11: D-Xylulose 5-phosphate <=> D-Ribulose 5-phosphate. Reaction R01529 (rpe), as in step 4 of module M00004.
14. D-Ribulose 5-phosphate => D-Ribulose 1,5-bisphosphate. Reaction R01523. No gene is listed for this step.

Further reactions:
- D-Fructose 6-phosphate => D-Fructose 1,6-bisphosphate. ATP + D-Fructose 6-phosphate <=> ADP + D-Fructose 1,6-bisphosphate (R00756, EC 2.7.1.11). Catalysed by 6-phosphofructokinase 1: pfkA (BAKON_307).
- Glycine => L-Serine. 5,10-Methylenetetrahydrofolate + Glycine + H2O <=> Tetrahydrofolate + L-Serine (R00945, EC 2.1.2.1). Catalysed by glycine hydroxymethyltransferase: glyA (BAKON_291).
- Glycine => Ammonia. Glycine + Tetrahydrofolate + NAD+ <=> 5,10-Methylenetetrahydrofolate + Ammonia + CO2 + NADH + H+ (R01221, EC 1.4.1.27). Catalysed by dihydrolipoyl dehydrogenase: lpdA (BAKON_208).
- 10-Formyltetrahydrofolate => 5,10-Methenyltetrahydrofolate. 5,10-Methenyltetrahydrofolate + H2O <=> 10-Formyltetrahydrofolate + H+ (R01655, EC 3.5.4.9). Catalysed by methylenetetrahydrofolate dehydrogenase (NADP+) / methenyltetrahydrofolate cyclohydrolase: folD (BAKON_491).
- 5,10-Methenyltetrahydrofolate => 5,10-Methylenetetrahydrofolate. 5,10-Methylenetetrahydrofolate + NADP+ <=> 5,10-Methenyltetrahydrofolate + NADPH (R01220, EC 1.5.1.5). Catalysed by methylenetetrahydrofolate dehydrogenase (NADP+) / methenyltetrahydrofolate cyclohydrolase: folD.
- 5,10-Methylenetetrahydrofolate => 5-Methyltetrahydrofolate. 5-Methyltetrahydrofolate + NAD+ <=> 5,10-Methylenetetrahydrofolate + NADH + H+ (R07168, EC 1.5.1.54). Catalysed by methylenetetrahydrofolate reductase (NADH): metF (BAKON_046).
- Dihydrolipoylprotein => Lipoylprotein. Dihydrolipoylprotein + NAD+ <=> Lipoylprotein + NADH + H+ (R03815, EC 1.8.1.4). Catalysed by dihydrolipoyl dehydrogenase: lpdA.
- 3-Phosphonooxypyruvate => O-Phospho-L-serine. O-Phospho-L-serine + 2-Oxoglutarate <=> 3-Phosphonooxypyruvate + L-Glutamate (R04173, EC 2.6.1.52). Catalysed by phosphoserine aminotransferase: serC (BAKON_314).
- D-Ribose 5-phosphate <=> 5-Phospho-alpha-D-ribose 1-diphosphate. ATP + D-Ribose 5-phosphate <=> AMP + 5-Phospho-alpha-D-ribose 1-diphosphate (R01049, EC 2.7.6.1). Catalysed by ribose-phosphate pyrophosphokinase: prs (BAKON_169).
- Pyruvate => Acetyl-CoA. Pyruvate + CoA + NAD+ <=> Acetyl-CoA + CO2 + NADH + H+ (R00209, EC 1.2.1.104). Catalysed by pyruvate dehydrogenase E1 component: aceE (BAKON_206); dihydrolipoyl dehydrogenase: lpdA; pyruvate dehydrogenase E2 component (dihydrolipoyllysine-residue acetyltransferase): aceF (BAKON_207).
- 2-Oxoglutarate => Succinyl-CoA. 2-Oxoglutarate + CoA + NAD+ <=> Succinyl-CoA + CO2 + NADH + H+ (R08549, EC 1.2.1.105). Catalysed by 2-oxoglutarate dehydrogenase E1 component: sucA (BAKON_304); dihydrolipoyl dehydrogenase: lpdA; 2-oxoglutarate dehydrogenase E2 component (dihydrolipoamide succinyltransferase): sucB (BAKON_305).
- alpha-D-Glucose 6-phosphate <=> beta-D-Fructose 6-phosphate (R02740, EC 5.3.1.9). Catalysed by glucose-6-phosphate isomerase: pgi.

Modules complete in this genome:
- Cysteine biosynthesis, serine => cysteine (M00021)
- Glycolysis, core module involving three-carbon compounds (M00002)
- Pentose phosphate pathway (Pentose phosphate cycle) (M00004)
- PRPP biosynthesis, ribose-5P => PRPP (M00005)
- Pentose phosphate pathway, oxidative phase, glucose-6P => ribulose-5P (M00006)
- Pentose phosphate pathway, non-oxidative phase, fructose-6P => ribose-5P (M00007)
- Phosphate acetyltransferase-acetate kinase pathway, acetyl-CoA => acetate (M00579)
- Pyruvate oxidation, pyruvate => acetyl-CoA (M00307)
